One subsystem of Path2Models BMID000000140711, a genome-scale metabolic model of Salmonella typhimurium (strain SL1344): 3 reactions and 3 genes.
The model assigns no subsystems; reactions are grouped by the KEGG pathway of their KEGG reaction, so a group may be only a fragment of its pathway. Arrows are two-way because the pipeline did not curate directions.

1. ATP:D-glucose 6-phosphotransferase, EC 2.7.1.1, 2.7.1.2
   H(+) + beta-D-glucose 6-phosphate(2-) + ADP <-> ATP + D-glucopyranose  (intracellular)
   Genes: SL1344_2371

2. FMNH2:NAD+ oxidoreductase, EC 1.5.1.-, 1.5.1.29, 1.5.1.39, 1.5.1.41, 1.5.1.42
   2 H(+) + NADH(2-) + flavin mononucleotide <-> FMNH2 + NAD(+)  (intracellular)
   Genes: SL1344_3933

3. FMNH2:NADP+ oxidoreductase, EC 1.5.1.-, 1.5.1.29, 1.5.1.38, 1.5.1.39
   2 H(+) + flavin mononucleotide + NADPH <-> FMNH2 + NADP(+)  (intracellular)
   Genes: SL1344_3933 or MetaCyc_GH9O_4926_MONOMER

Subsystem: Butirosin and neomycin biosynthesis